androgen biosynthesis in Bacteroides caecimuris
Subsystem of I48 (AGStecher/OMM12-Resource), a genome-scale metabolic model of Bacteroides caecimuris. It holds 4 reactions and 1 gene.

1. 5alpha-pregnane-3,20-dione:NADP+ 5-oxidoreductase (rxn01583_c0), EC 1.3.1.22, 1.3.1.4, 1.3.1.30
   H+ + NADPH + Progesterone => NADP + 5alpha-Pregnane-3,20-dione  (cytosol)
   Genes: QQR16644_1
   KEGG R02208; MetaNetX MNXR107374

2. 5alpha-cholestan-3-one:NADP+ delta4-oxidoreductase (rxn01901_c0), EC 1.3.1.22, 1.3.1.4, 1.3.1.30
   H+ + NADPH + Cholestenone => NADP + 5alpha-Cholestan-3-one  (cytosol)
   Genes: QQR16644_1
   KEGG R02610; MetaNetX MNXR107614

3. 4,5alpha-dihydrocortisone:NADP+ delta4-oxidoreductase (rxn02069_c0), EC 1.3.1.22, 1.3.1.4, 1.3.1.30
   H+ + NADPH + Cortisone => NADP + 4,5alpha-Dihydrocortisone  (cytosol)
   Genes: QQR16644_1
   KEGG R02892; MetaNetX MNXR107805

4. 5alpha-Dihydrodeoxycorticosterone:NADP+ 5-oxidoreductase (rxn14322_c0), EC 1.3.1.22, 1.3.1.4, 1.3.1.30
   H+ + NADPH + DOC => NADP + Allopregnane-21-ol-3,20-dione  (cytosol)
   Genes: QQR16644_1
   KEGG R08954; MetaNetX MNXR112444